De Novo Triacylglycerol Biosynthesis TG(i-20:0/i-16:0/20:0) (SMP0040484, PW041388)

Organism: Homo sapiens
Category: Metabolic

Description
A triglyceride (TG, triacylglycerol, TAG, or triacylglyceride) is an ester derived from glycerol and three fatty acids. Triglycerides are the main constituents of body fat in humans and other animals, as well as vegetable fat. They are also present in the blood to enable the bidirectional transference of adipose fat and blood glucose from the liver, and are a major component of human skin oils. (Wikipedia) De novo biosynthesis of triglycerides is also known as the phosphatidic acid pathway, and it is mainly associated with the liver and adipose tissue. All membrane-localized enzymes are coloured dark green in the image. First, dihydroxyacetone phosphate (or glycerone phosphate) from glycolysis is used by the cytosolic enzyme glycerol-3-phosphate dehydrogenase [NAD(+)] to synthesize sn-glycerol 3-phosphate. Second, the mitochondrial outer membrane enzyme glycerol-3-phosphate acyltransferase esterifies an acyl-group to the sn-1 position of sn-glycerol 3-phosphate to form 1-acyl-sn-glycerol 3-phosphate (lysophosphatidic acid or LPA). The next three steps are localized to the endoplasmic reticulum membrane. The enzyme 1-acyl-sn-glycerol-3-phosphate acyltransferase converts LPA into phosphatidic acid (1,2-diacyl-sn-glycerol 3-phosphate) by esterifying an acyl-group to the sn-2 position of the glycerol backbone. Next, magnesium-dependent phosphatidate phosphatase catalyzes the conversion of phosphatidic acid into diacylglycerol. Last, the enzyme diacylglycerol O-acyltransferase synthesizes triacylglycerol from diacylglycerol and a fatty acyl-CoA.

Reactions
1. NADH + Dihydroxyacetone phosphate + Hydrogen Ion => NAD + Glycerol 3-phosphate; catalyst: Glycerol-3-phosphate dehydrogenase [NAD(+)], cytoplasmic (GPD1)
2. Isoeicosanoyl-CoA + Glycerol 3-phosphate => Coenzyme A + LPA(i-20:0/0:0); catalyst: Glycerol-3-phosphate acyltransferase 1, mitochondrial (GPAM)
3. LPA(i-20:0/0:0) + Isohexadecanoyl-CoA => Coenzyme A + PA(i-20:0/i-16:0); catalyst: 1-acyl-sn-glycerol-3-phosphate acyltransferase alpha (AGPAT1)
4. Water + PA(i-20:0/i-16:0) => DG(i-20:0/i-16:0/0:0) + Phosphate; catalyst: Phosphatidate phosphatase LPIN1 (LPIN1)
5. Eicosanoyl-CoA + DG(i-20:0/i-16:0/0:0) => Coenzyme A + TG(i-20:0/i-16:0/20:0); catalyst: Diacylglycerol O-acyltransferase 1 (DGAT1)

Linked pathways
Glycolysis via Dihydroxyacetone phosphate

Proteins
Glycerol-3-phosphate acyltransferase 1, mitochondrial (GPAM, Q9HCL2); Glycerol-3-phosphate dehydrogenase [NAD(+)], cytoplasmic (GPD1, P21695); 1-acyl-sn-glycerol-3-phosphate acyltransferase alpha (AGPAT1, Q99943); Diacylglycerol O-acyltransferase 1 (DGAT1, O75907); Phosphatidate phosphatase LPIN1 (LPIN1, Q14693)

Metabolites
Coenzyme A; DG(i-20:0/i-16:0/0:0); Dihydroxyacetone phosphate; Eicosanoyl-CoA; Glycerol 3-phosphate; Hydrogen Ion; Isoeicosanoyl-CoA; Isohexadecanoyl-CoA; LPA(i-20:0/0:0); NAD; NADH; PA(i-20:0/i-16:0); Phosphate; TG(i-20:0/i-16:0/20:0); Water

References
PMID 18238778, PMID 21873652, PMID 16214399, PMID 8944226, PMID 24549054, PMID 7772607, PMID 14702039, PMID 17974005